iCN718 strain model 696749.3: Nucleotide sugars metabolism
Organism: Acinetobacter baumannii strain 696749.3
5 reactions and 1 gene.

reaction | equation | compartment | EC | gene rule | PMID
Glucose-1-phosphate thymidylyltransferase | DTTP C10H13N2O14P3 + D-Glucose 1-phosphate + H+ => DTDPglucose + Diphosphate | cytosol | 2.7.7.24 | - | -
DTDPglucose 4,6-dehydratase | DTDPglucose => DTDP-4-dehydro-6-deoxy-D-glucose + H2O | cytosol | 4.2.1.46 | - | -
DTDP-4-dehydrorhamnose 3,5-epimerase | DTDP-4-dehydro-6-deoxy-D-glucose => DTDP-4-dehydro-6-deoxy-L-mannose | cytosol | 5.1.3.13 | - | -
DTDP-4-dehydrorhamnose reductase | DTDP-4-dehydro-6-deoxy-L-mannose + H+ + NADPH => DTDP-L-rhamnose + NADP+ | cytosol | 1.1.1.133 | - | -
UDPglucose 4-epimerase | DTDPglucose <=> Dtdp-galactose | cytosol | - | ABAYE1562 | -